# Ascorbate and aldarate metabolism - Bifidobacterium breve JCM 7019
KEGG pathway bbrc00053
Organism: Bifidobacterium breve JCM 7019 (Prokaryotes > Bacteria > Actinomycetota > Bifidobacterium)
The steps and any description are KEGG's general ones. This genome's genes are matched to them by orthology.
Class: Metabolism > Carbohydrate metabolism

Reactions
Ascorbate => L-Ascorbate 6-phosphate. Protein N(pi)-phospho-L-histidine + Ascorbate <=> Protein histidine + L-Ascorbate 6-phosphate (R07671, EC 2.7.1.194). Catalysed by ascorbate PTS system EIIA or EIIAB component: B7019_2081; ascorbate PTS system EIIB component: B7019_2080; ascorbate PTS system EIIC component: B7019_2079.
D-Glucuronolactone <=> D-Glucarate. D-Glucuronolactone + NAD+ + 2 H2O <=> D-Glucarate + NADH + H+ (R02957, EC 1.2.1.3). Catalysed by aldehyde dehydrogenase (NAD+): B7019_0534.
2,5-Dioxopentanoate <=> 2-Oxoglutarate. 2,5-Dioxopentanoate + NADP+ + H2O <=> 2-Oxoglutarate + NADPH + H+ (R00264, EC 1.2.1.3). Catalysed by aldehyde dehydrogenase (NAD+): B7019_0534.
